Acinetobacter_pittii_TG6411_SEED_model (opencobra/COBRA.papers): Polycyclic aromatic hydrocarbon degradation
Organism: Acinetobacter pittii TG6411
3 reactions and 4 genes.
The model file names no subsystems; reactions are grouped by the subsystem or pathway that their identifiers have in BiGG, VMH, KEGG or MetaCyc, so a group may be only a fragment of its pathway.

1. rxn03921, EC 1.2.1.-
   H2O + NAD + 1-Hydroxy-2-naphthaldehyde ⇌ NADH + 2 H+ + 1-Hydroxy-2-naphthoate  (cytosol_0)
   Genes: B801_RS0103375 or WP_016142294.1

2. 1 hydroxy 2 naphthoate NADH oxygen oxidoreductase 2 hydroxylating decarboxylating, EC 1.14.13.1, 1.14.13.135
   NADH + O2 + 2 H+ + 1-Hydroxy-2-naphthoate → H2O + NAD + CO2 + 1,2-Naphthalenediol  (cytosol_0)
   Genes: B801_RS0111210 or B801_RS0112865

3. 2 formylbenzoate NAD plus oxidoreductase, EC 1.2.1.78
   H2O + NAD + o-Formylbenzoic acid ⇌ NADH + 2 H+ + Phthalate  (cytosol_0)
   Genes: WP_016142294.1 or B801_RS0103375

Genes: B801_RS0111210, B801_RS0112865, B801_RS0103375, WP_016142294.1